Path2Models BMID000000141688: Glyoxylate and dicarboxylate metabolism
Organism: Mus musculus
30 reactions and 54 genes.
The model assigns no subsystems; reactions are grouped by the KEGG pathway of their KEGG reaction, so a group may be only a fragment of its pathway. Arrows are two-way because the pipeline did not curate directions.

- H2O + cis-aconitate(3-) ⇌ isocitrate(3-) in the intracellular. isocitrate hydro-lyase (cis-aconitate-forming) (EC 4.2.1.3), encoded by Aco1 or Aco2. KEGG R01900.
- H2O + cis-aconitate(3-) ⇌ citrate in the intracellular. citrate hydro-lyase (cis-aconitate-forming) (EC 4.2.1.3, 4.2.1.4), encoded by Aco1 or Aco2 or MetaCyc_MGI_87880_MONOMER or MetaCyc_MGI_87879_MONOMER. KEGG R01325.
- H2O + acetyl-CoA(4-) + oxaloacetate ⇌ H(+) + CoA + citrate in the intracellular. acetyl-CoA:oxaloacetate C-acetyltransferase (thioester-hydrolysing) (EC 2.3.3.1, 2.3.3.3, 4.1.3.7), encoded by Cs or Csl or Acly or MetaCyc_MGI_1919082_MONOMER or MetaCyc_MGI_88529_MONOMER. KEGG R00351.
- CoA + acetoacetyl-CoA(4-) ⇌ 2 acetyl-CoA(4-) in the intracellular. Acetyl-CoA:acetyl-CoA C-acetyltransferase (EC 2.3.1.16, 2.3.1.9), encoded by Acat1 or Acat2. KEGG R00238.
- H(+) + L-glutamine zwitterion + ADP + phosphate ⇌ NH4(+) + ATP + L-glutamate in the intracellular. L-Glutamate:ammonia ligase (ADP-forming) (EC 6.3.1.2), encoded by Glul or Gls or Gls2 or MetaCyc_MGI_2672844_MONOMER or MetaCyc_MGI_95740_MONOMER or MetaCyc_MGI_95739_MONOMER. KEGG R00253.
- 2-oxoglutarate + glycine ⇌ glyoxylate + L-glutamate in the intracellular. Glycine:2-oxoglutarate aminotransferase (EC 2.6.1.4, 2.6.1.44), encoded by Agxt or Agxt2 or Dao. KEGG R00372.
- L-serine + glyoxylate ⇌ glycine + 3-hydroxypyruvate in the intracellular. L-Serine:glyoxylate aminotransferase (EC 2.6.1.45), encoded by Agxt. KEGG R00588.
- (6R)-5,10-methylenetetrahydrofolate + H2O + glycine ⇌ L-serine + (6S)-5,6,7,8-tetrahydrofolate in the intracellular. 5,10-Methylenetetrahydrofolate:glycine hydroxymethyltransferase (EC 2.1.2.1), encoded by Shmt2 or Shmt1 or Amt or MetaCyc_MGI_98299_MONOMER or MetaCyc_MGI_1277989_MONOMER. KEGG R00945.
- glycine + (6S)-5,6,7,8-tetrahydrofolate + NAD(+) ⇌ NADH(2-) + CO(2) + NH4(+) + (6R)-5,10-methylenetetrahydrofolate in the intracellular. glycine synthase (EC 1.4.4.2, 1.8.1.4, 2.1.2.10), encoded by 674321 or Gcsh or MetaCyc_MGI_1341155_MONOMER. KEGG R01221.
- H(+) + CO(2) + ferrocytochrome b1 ⇌ formate + ferricytochrome b1 in the intracellular. Formate:ferricytochrome-b1 oxidoreductase (EC 1.2.2.1), no gene assigned. KEGG R03146.
- H2O + N-formyl-L-aspartate(2-) ⇌ formate + L-aspartate(1-) in the intracellular. N-Formyl-L-aspartate amidohydrolase (EC 3.5.1.15, 3.5.1.8), encoded by Aspa or Acy3. KEGG R00526.
- H(+) + L-kynurenine zwitterion + formate ⇌ N-formyl-L-kynurenine zwitterion + H2O in the intracellular. N-Formyl-L-kynurenine amidohydrolase (EC 3.5.1.9), encoded by Afmid. KEGG R01959.
- H2O + 10-formyltetrahydrofolate(2-) ⇌ H(+) + formate + (6S)-5,6,7,8-tetrahydrofolate in the intracellular. 10-Formyltetrahydrofolate amidohydrolase (EC 3.5.1.10), no gene assigned. KEGG R00944.
- formamide + H2O ⇌ NH4(+) + formate in the intracellular. Formamide amidohydrolase (EC 3.5.1.49), encoded by MetaCyc_MGI_2448704_MONOMER. KEGG R00524.
- H(+) + NADH(2-) + oxaloacetate ⇌ NAD(+) + (S)-malate in the intracellular. (S)-malate:NAD+ oxidoreductase (EC 1.1.1.299, 1.1.1.37, 1.1.1.38), encoded by Mdh2 or Mdh1 or MetaCyc_MGI_97050_MONOMER. KEGG R00342.
- H(+) + NADH(2-) + 3-hydroxypyruvate ⇌ D-glycerate + NAD(+) in the intracellular. D-Glycerate:NAD+ 2-oxidoreductase (EC 1.1.1.26, 1.1.1.29, 1.1.1.79, 1.1.1.81), encoded by Grhpr. KEGG R01388.
- H(+) + 3-phospho-D-glycerate + ADP ⇌ D-glycerate + ATP in the intracellular. ATP:(R)-glycerate 3-phosphotransferase (EC 2.7.1.31), encoded by Glyctk or MetaCyc_MGI_2444085_MONOMER. KEGG R01514.
- H(+) + 3-hydroxypyruvate + NADPH ⇌ D-glycerate + NADP(+) in the intracellular. D-Glycerate:NADP+ 2-oxidoreductase (EC 1.1.1.79, 1.1.1.81, 1.1.1.92), encoded by Grhpr. KEGG R01392.
- H(+) + NADPH + glyoxylate ⇌ glycolate + NADP(+) in the intracellular. glycolate:NADP+ oxidoreductase (EC 1.1.1.26, 1.1.1.79), encoded by Grhpr or Hao1 or Hao2 or MetaCyc_MGI_1923488_MONOMER. KEGG R00465.
- hydrogen peroxide + glyoxylate ⇌ glycolate + dioxygen in the intracellular. Glycolate:oxygen 2-oxidoreductase (EC 1.1.3.-, 1.1.3.15), encoded by Hao1 or Hao2 or Grhpr or MetaCyc_MGI_1860477_MONOMER or MetaCyc_MGI_96011_MONOMER. KEGG R00475.
- H2O + 2-phosphonatoglycolate(3-) ⇌ glycolate + phosphate in the intracellular. 2-Phosphoglycolate phosphohydrolase (EC 3.1.3.18), encoded by Pgp or MetaCyc_MGI_1914328_MONOMER. KEGG R01334.
- H(+) + NADH(2-) + glyoxylate ⇌ glycolate + NAD(+) in the intracellular. Glycolate:NAD+ oxidoreductase (EC 1.1.1.26, 1.1.1.29, 1.1.1.79), encoded by Hao1 or Hao2 or Grhpr. KEGG R00717.
- 2 H2O + dioxygen ⇌ 2 hydrogen peroxide in the intracellular. hydrogen-peroxide:hydrogen-peroxide oxidoreductase (EC 1.11.1.21, 1.11.1.6), encoded by Cat or MetaCyc_MGI_88271_MONOMER. KEGG R00009.
- 3-hydroxypyruvate ⇌ 2-hydroxy-3-oxopropanoate in the intracellular. hydroxypyruvate aldose-ketose-isomerase (EC 5.3.1.22), encoded by Hyi or MetaCyc_MGI_1915430_MONOMER. KEGG R01394.
- pyruvate + glyoxylate ⇌ 4-hydroxy-2-oxoglutarate(2-) in the intracellular. 4-hydroxy-2-oxoglutarate glyoxylate-lyase (pyruvate-forming) (EC 4.1.1.3, 4.1.2.14, 4.1.3.16), no gene assigned. KEGG R00470.
- succinyl-CoA(5-) ⇌ (R)-methylmalonyl-CoA(5-) in the intracellular. (R)-Methylmalonyl-CoA CoA-carbonylmutase (EC 5.4.99.2), encoded by Mmut. KEGG R00833.
- (R)-methylmalonyl-CoA(5-) ⇌ (S)-methylmalonyl-CoA(5-) in the intracellular. Methylmalonyl-CoA epimerase (EC 5.1.99.1), encoded by Mcee. KEGG R02765.
- H(+) + (S)-methylmalonyl-CoA(5-) + ADP + phosphate ⇌ ATP + bicarbonate + propionyl-CoA(4-) in the intracellular. Propanoyl-CoA:carbon-dioxide ligase (ADP-forming) (EC 6.4.1.3), encoded by Pcca or Pccb. KEGG R01859.
- (2S)-ethylmalonyl-CoA ⇌ (S)-ethylmalonyl-CoA in the intracellular. (2S)-ethylmalonyl-CoA epimerase (EC 5.1.99.1), encoded by Mcee. KEGG R09979.
- H2O + crotonoyl-CoA(4-) ⇌ (R)-3-hydroxybutanoyl-CoA(4-) in the intracellular. (3R)-3-Hydroxybutanoyl-CoA hydro-lyase (EC 1.1.1.36, 4.2.1.55), encoded by MetaCyc_MGI_2136460_MONOMER. KEGG R03027.